One subsystem of Lactobacillus paracasei subsp. paracasei Lpp123 (Tjmoutinho/Lactobacillus), a genome-scale metabolic model of Lacticaseibacillus paracasei subsp. paracasei Lpp123: 7 reactions and 8 genes.
The model file names no subsystems; reactions are grouped by the subsystem or pathway that their identifiers have in BiGG, VMH, KEGG or MetaCyc, so a group may be only a fragment of its pathway.

- NADP + Shikimate ⇌ NADPH + H+ + 3-Dehydroshikimate in the cytosol. Shikimate:NADP+ 3-oxidoreductase (EC 1.1.1.25, 1.1.1.282), encoded by 1256201_._3_._peg_._683.
- Oxaloacetate + Pretyrosine ⇌ L-Aspartate + Prephenate in the cytosol. L-arogenate:2-oxoglutarate aminotransferase (EC 2.6.1.57, 2.6.1.78), encoded by 1256201_._3_._peg_._1635.
- Anthranilate + PRPP → PPi + H+ + N-5-phosphoribosyl-anthranilate in the cytosol. N-(5-Phospho-D-ribosyl)anthranilate:pyrophosphate phosphoribosyl-transferase (EC 2.4.2.18), encoded by 1256201_._3_._peg_._837.
- N-5-phosphoribosyl-anthranilate ⇌ 1-(2-carboxyphenylamino)-1-deoxyribulose 5-phosphate in the cytosol. N-(5-Phospho-beta-D-ribosyl)anthranilate ketol-isomerase (EC 5.3.1.24), encoded by 1256201_._3_._peg_._2129.
- H+ + 1-(2-carboxyphenylamino)-1-deoxyribulose 5-phosphate → H2O + CO2 + Indoleglycerol phosphate in the cytosol. 1-(2-Carboxyphenylamino)-1-deoxy-D-ribulose-5-phosphate carboxy-lyase(cyclizing) (EC 4.1.1.48), encoded by 1256201_._3_._peg_._2130 or 1256201_._3_._peg_._838.
- Indoleglycerol phosphate ⇌ Glyceraldehyde3-phosphate + indol in the cytosol. (1S,2R)-1-C-(indol-3-yl)glycerol 3-phosphate D-glyceraldehyde-3-phosphate-lyase (EC 4.1.2.8, 4.2.1.20), encoded by 1256201_._3_._peg_._2128 and 1256201_._3_._peg_._384.
- L-Serine + indol → H2O + L-Tryptophan in the cytosol. L-serine hydro-lyase (adding indole; L-tryptophan-forming) (EC 4.2.1.122, 4.2.1.20), encoded by 1256201_._3_._peg_._2128 and 1256201_._3_._peg_._384.

Subsystem: Phenylalanine, tyrosine and tryptophan biosynthesis